adenine and adenosine salvage II in an organism or community that the file does not name
Subsystem of BO (cumbof/muODE), a genome-scale metabolic model of an organism or community that the file does not name. It holds 4 reactions and 1 gene.

1. AMP:diphosphate phospho-D-ribosyltransferase, EC 2.4.2.7
   PRPP + Adenine → H+ + AMP + PPi  (cytosol)
   Genes: CP012938_1_3297

2. GMP:diphosphate 5-phospho-alpha-D-ribosyltransferase, EC 2.4.2.22
   PRPP + Guanine → H+ + PPi + GMP  (cytosol)
   Genes: CP012938_1_3297

3. 1-(5'-Phosphoribosyl)-5-amino-4-imidazolecarboxamide:pyrophosphate phosphoribosyltransferase, EC 2.4.2.7
   PRPP + 5-Amino-4-imidazolecarboxyamide → H+ + PPi + AICAR  (cytosol)
   Genes: CP012938_1_3297

4. adenine phosphoribosyltransferase, EC 2.4.2.7
   H+ + PPi + AICAR ⇌ PRPP + C04051  (cytosol)
   Genes: CP012938_1_3297